AGORA2 Enterococcus faecalis TX0635 WH245: Glycine, serine, alanine, and threonine metabolism
Organism: Enterococcus faecalis TX0635 WH245
11 reactions and 10 genes.

- L-aspartate + ATP => 4-Phospho-L-aspartate + ADP in the cytosol. aspartate kinase, irreversible, encoded by 749509.5.364.peg.
- L-Aspartate 4-semialdehyde + NADP+ + phosphate <=> 4-Phospho-L-aspartate + H+ + NADPH in the cytosol. aspartate-semialdehyde dehydrogenase (EC 1.2.1.11), encoded by 749509.5.1098_2.peg. MetaNetX MNXR832.
- S-Aminomethyldihydrolipoylprotein + 5,6,7,8-Tetrahydrofolate => Dihydrolipolprotein + 5,10-Methylenetetrahydrofolate + Ammonium in the cytosol. glycine cleavage complex (EC 2.1.2.10), encoded by UMA_RS17825 and unknown gene. MetaNetX MNXR82977.
- Dihydrolipolprotein + NAD+ => H+ + Lipoylprotein + NADH in the cytosol. glycine-cleavage complex (EC 1.8.1.4), encoded by (unknown gene and UMA_RS17825) or unknown genes and UMA_RS17825). MetaNetX MNXR2572.
- L-serine + 5,6,7,8-Tetrahydrofolate <=> Glycine + H2O + 5,10-Methylenetetrahydrofolate in the cytosol. Glycine Hydroxymethyltransferase, Reversible (EC 2.1.2.1), encoded by 749509.5.2225.peg. Rhea 15484; KEGG R00945; MetaNetX MNXR100142.
- L-homoserine + NAD+ <=> L-Aspartate 4-semialdehyde + H+ + NADH in the cytosol. homoserine dehydrogenase (NADH) (EC 1.1.1.3), encoded by 749509.5.2135.peg. MetaNetX MNXR3044.
- L-homoserine + NADP+ <=> L-Aspartate 4-semialdehyde + H+ + NADPH in the cytosol. homoserine dehydrogenase (NADPH) (EC 1.1.1.3), encoded by 749509.5.2135.peg. MetaNetX MNXR3045.
- ATP + L-homoserine => ADP + H+ + O-phosphonato-L-homoserine(2-) in the cytosol. homoserine kinase (EC 2.7.1.39), encoded by 749509.5.2133_6.peg. Rhea 13988; KEGG R01771; MetaNetX MNXR100737.
- H2O + O-phosphonato-L-homoserine(2-) => phosphate + L-threonine in the cytosol. Threonine Synthase (EC 4.2.3.1), encoded by 749509.5.2134.peg. KEGG R01466; MetaNetX MNXR104846.
- 3-Phospho-D-glycerate + NAD+ <=> 3-phosphonatooxypyruvate(3-) + H+ + NADH in the cytosol. 3-Phospho-D-glycerateNAD+ 2-oxidoreductase (EC 1.1.1.95), encoded by 749509.5.2616.peg or 749509.5.2967.peg. MetaNetX MNXR4184.
- Pyruvate + L-serine <=> L-alanine + 3-hydroxypyruvate in the cytosol. serine-pyruvate aminotransferase (EC 2.6.1.51), encoded by UMA_RS04685 and UMA_RS04685. KEGG R00585; MetaNetX MNXR104504.